Glycerophospholipid metabolism in Lactobacillus helveticus
Subsystem of Lactobacillus helveticus strain AJT (Tjmoutinho/Lactobacillus), a genome-scale metabolic model of Lactobacillus helveticus. It holds 9 reactions and 10 genes.
The model file names no subsystems; reactions are grouped by the subsystem or pathway that their identifiers have in BiGG, VMH, KEGG or MetaCyc, so a group may be only a fragment of its pathway.

1. sn-Glycero-3-phosphocholine glycerophosphohydrolase (rxn00758_c), EC 3.1.4.2, 3.1.4.46
   H2O + Glycerophosphocholine => H+ + Glycerol-3-phosphate + Choline  (cytosol)
   Genes: 1587__SBML_DOT5SBML_DOT__peg_._1477 or 1587__SBML_DOT5SBML_DOT__peg_._1590 or 1587__SBML_DOT5SBML_DOT__peg_._1939

2. sn-Glycerol-3-phosphate:NADP+ 2-oxidoreductase (rxn00612_c), EC 1.1.1.94
   NADP + Glycerol-3-phosphate <=> NADPH + H+ + Glycerone-phosphate  (cytosol)
   Genes: 1587__SBML_DOT5SBML_DOT__peg_._1273 or 1587__SBML_DOT5SBML_DOT__peg_._1273

3. sn-Glycerol-3-phosphate:NAD+ 2-oxidoreductase (rxn00611_c), EC 1.1.1.8, 1.1.1.94
   NAD + Glycerol-3-phosphate <=> NADH + H+ + Glycerone-phosphate  (cytosol)
   Genes: 1587__SBML_DOT5SBML_DOT__peg_._1273 or 1587__SBML_DOT5SBML_DOT__peg_._1273

4. Acyl-CoA:glycerone-phosphate O-acyltransferase (rxn05919_c), EC 2.3.1.42
   Glycerone-phosphate + Acyl-CoA <=> CoA + Acylglycerone phosphate  (cytosol)
   Genes: 1587__SBML_DOT5SBML_DOT__peg_._547

5. sn-Glycero-3-phosphoethanolamine glycerophosphohydrolase (rxn01073_c), EC 3.1.4.2, 3.1.4.46
   H2O + Glycerophosphoethanolamine <=> H+ + Glycerol-3-phosphate + Aminoethanol  (cytosol)
   Genes: 1587__SBML_DOT5SBML_DOT__peg_._1477 or 1587__SBML_DOT5SBML_DOT__peg_._1590 or 1587__SBML_DOT5SBML_DOT__peg_._1939

6. CTP:sn-glycerol-3-phosphate cytidylyltransferase (rxn00621_c), EC 2.7.7.39
   CTP + Glycerol-3-phosphate <=> PPi + CDPglycerol  (cytosol)
   Genes: 1587__SBML_DOT5SBML_DOT__peg_._1469 or 1587__SBML_DOT5SBML_DOT__peg_._84

7. ethanolamine ammonia-lyase (acetaldehyde-forming) (rxn00539_c), EC 4.3.1.7
   Aminoethanol <=> NH3 + Acetaldehyde  (cytosol)
   Genes: 1587__SBML_DOT5SBML_DOT__peg_._2082

8. ATP:choline phosphotransferase (rxn00751_c), EC 2.7.1.32
   ATP + Choline <=> ADP + H+ + Phosphocholine  (cytosol)
   Genes: 1587__SBML_DOT5SBML_DOT__peg_._617

9. CTP:ethanolamine-phosphate cytidylyltransferase (rxn01479_c), EC 2.7.7.14
   CTP + Phosphoethanolamine <=> PPi + CDPethanolamine  (cytosol)
   Genes: 1587__SBML_DOT5SBML_DOT__peg_._273